Pathway: Metabolic pathways - Streptococcus salivarius JIM8777 (part 1 of 4)
KEGG pathway stj01100
Organism: Streptococcus salivarius JIM8777 (Prokaryotes > Bacteria > Bacilli > Streptococcus)
The steps and any description are KEGG's general ones. This genome's genes are matched to them by orthology.
Only part of this genome's gene assignments is listed here.
Class: Pathway map

## Fatty acid biosynthesis, elongation (module M00083, complete in this genome)
1) Acetyl-[acyl-carrier protein] + Malonyl-[acyl-carrier protein] <=> Acetoacetyl-[acp]. Acetyl-[acyl-carrier protein] + Malonyl-[acyl-carrier protein] <=> Acetoacetyl-[acp] + CO2 + Acyl-carrier protein (R04355, EC 2.3.1.179). Catalysed by 3-oxoacyl-[acyl-carrier-protein] synthase II: fabF (SALIVA_0368).
2) Acetoacetyl-[acp] <=> (3R)-3-Hydroxybutanoyl-[acyl-carrier protein]. (3R)-3-Hydroxybutanoyl-[acyl-carrier protein] + NADP+ <=> Acetoacetyl-[acp] + NADPH + H+ (R04533, EC 1.1.1.100). Catalysed by 3-oxoacyl-[acyl-carrier protein] reductase: fabG (SALIVA_0367).
3) (3R)-3-Hydroxybutanoyl-[acyl-carrier protein] <=> But-2-enoyl-[acyl-carrier protein]. (3R)-3-Hydroxybutanoyl-[acyl-carrier protein] <=> But-2-enoyl-[acyl-carrier protein] + H2O (R04428, EC 4.2.1.59). Catalysed by 3-hydroxyacyl-[acyl-carrier-protein] dehydratase: fabZ (SALIVA_0370).
4) But-2-enoyl-[acyl-carrier protein] <=> Butyryl-[acp]. Butyryl-[acp] + NAD+ <=> But-2-enoyl-[acyl-carrier protein] + NADH + H+ (R04429, EC 1.3.1.9). Catalysed by enoyl-[acyl-carrier protein] reductase II: fabK (SALIVA_0365).
5) Butyryl-[acp] + Malonyl-[acyl-carrier protein] <=> 3-Oxohexanoyl-[acp]. Butyryl-[acp] + Malonyl-[acyl-carrier protein] <=> 3-Oxohexanoyl-[acp] + CO2 + Acyl-carrier protein (R04952, EC 2.3.1.179). Catalysed by 3-oxoacyl-[acyl-carrier-protein] synthase II: fabF.
6) 3-Oxohexanoyl-[acp] <=> (3R)-3-Hydroxyhexanoyl-[acyl-carrier protein]. (3R)-3-Hydroxyhexanoyl-[acyl-carrier protein] + NADP+ <=> 3-Oxohexanoyl-[acp] + NADPH + H+ (R04953, EC 1.1.1.100). Catalysed by 3-oxoacyl-[acyl-carrier protein] reductase: fabG.
7) (3R)-3-Hydroxyhexanoyl-[acyl-carrier protein] <=> trans-Hex-2-enoyl-[acp]. (3R)-3-Hydroxyhexanoyl-[acyl-carrier protein] <=> trans-Hex-2-enoyl-[acp] + H2O (R04954, EC 4.2.1.59). Catalysed by 3-hydroxyacyl-[acyl-carrier-protein] dehydratase: fabZ.
8) trans-Hex-2-enoyl-[acp] <=> Hexanoyl-[acp]. Hexanoyl-[acp] + NAD+ <=> trans-Hex-2-enoyl-[acp] + NADH + H+ (R04955, EC 1.3.1.9). Catalysed by enoyl-[acyl-carrier protein] reductase II: fabK.
9) Hexanoyl-[acp] + Malonyl-[acyl-carrier protein] <=> 3-Oxooctanoyl-[acp]. Hexanoyl-[acp] + Malonyl-[acyl-carrier protein] <=> 3-Oxooctanoyl-[acp] + CO2 + Acyl-carrier protein (R04957, EC 2.3.1.179). Catalysed by 3-oxoacyl-[acyl-carrier-protein] synthase II: fabF.
10) 3-Oxooctanoyl-[acp] <=> (3R)-3-Hydroxyoctanoyl-[acyl-carrier protein]. (3R)-3-Hydroxyoctanoyl-[acyl-carrier protein] + NADP+ <=> 3-Oxooctanoyl-[acp] + NADPH + H+ (R04536, EC 1.1.1.100). Catalysed by 3-oxoacyl-[acyl-carrier protein] reductase: fabG.
11) (3R)-3-Hydroxyoctanoyl-[acyl-carrier protein] <=> trans-Oct-2-enoyl-[acp]. (3R)-3-Hydroxyoctanoyl-[acyl-carrier protein] <=> trans-Oct-2-enoyl-[acp] + H2O (R04537, EC 4.2.1.59). Catalysed by 3-hydroxyacyl-[acyl-carrier-protein] dehydratase: fabZ.
12) trans-Oct-2-enoyl-[acp] <=> Octanoyl-[acp]. Octanoyl-[acp] + NAD+ <=> trans-Oct-2-enoyl-[acp] + NADH + H+ (R04958, EC 1.3.1.9). Catalysed by enoyl-[acyl-carrier protein] reductase II: fabK.
13) Octanoyl-[acp] + Malonyl-[acyl-carrier protein] <=> 3-Oxodecanoyl-[acp]. Octanoyl-[acp] + Malonyl-[acyl-carrier protein] <=> 3-Oxodecanoyl-[acp] + CO2 + Acyl-carrier protein (R04960, EC 2.3.1.179). Catalysed by 3-oxoacyl-[acyl-carrier-protein] synthase II: fabF.
14) 3-Oxodecanoyl-[acp] <=> (3R)-3-Hydroxydecanoyl-[acyl-carrier protein]. (3R)-3-Hydroxydecanoyl-[acyl-carrier protein] + NADP+ <=> 3-Oxodecanoyl-[acp] + NADPH (R04534, EC 1.1.1.100). Catalysed by 3-oxoacyl-[acyl-carrier protein] reductase: fabG.
15) (3R)-3-Hydroxydecanoyl-[acyl-carrier protein] <=> trans-Dec-2-enoyl-[acp]. (3R)-3-Hydroxydecanoyl-[acyl-carrier protein] <=> trans-Dec-2-enoyl-[acp] + H2O (R04535, EC 4.2.1.59). Catalysed by 3-hydroxyacyl-[acyl-carrier-protein] dehydratase: fabZ.
16) trans-Dec-2-enoyl-[acp] <=> Decanoyl-[acp]. Decanoyl-[acp] + NAD+ <=> trans-Dec-2-enoyl-[acp] + NADH + H+ (R04961, EC 1.3.1.9). Catalysed by enoyl-[acyl-carrier protein] reductase II: fabK.
17) Decanoyl-[acp] + Malonyl-[acyl-carrier protein] <=> 3-Oxododecanoyl-[acp]. Decanoyl-[acp] + Malonyl-[acyl-carrier protein] <=> 3-Oxododecanoyl-[acp] + CO2 + Acyl-carrier protein (R04963, EC 2.3.1.179). Catalysed by 3-oxoacyl-[acyl-carrier-protein] synthase II: fabF.
18) 3-Oxododecanoyl-[acp] <=> (3R)-3-Hydroxydodecanoyl-[acyl-carrier protein]. (3R)-3-Hydroxydodecanoyl-[acyl-carrier protein] + NADP+ <=> 3-Oxododecanoyl-[acp] + NADPH + H+ (R04964, EC 1.1.1.100). Catalysed by 3-oxoacyl-[acyl-carrier protein] reductase: fabG.
19) (3R)-3-Hydroxydodecanoyl-[acyl-carrier protein] <=> trans-Dodec-2-enoyl-[acp]. (3R)-3-Hydroxydodecanoyl-[acyl-carrier protein] <=> trans-Dodec-2-enoyl-[acp] + H2O (R04965, EC 4.2.1.59). Catalysed by 3-hydroxyacyl-[acyl-carrier-protein] dehydratase: fabZ.
20) trans-Dodec-2-enoyl-[acp] <=> Dodecanoyl-[acyl-carrier protein]. Dodecanoyl-[acyl-carrier protein] + NAD+ <=> trans-Dodec-2-enoyl-[acp] + NADH + H+ (R04724, EC 1.3.1.9). Catalysed by enoyl-[acyl-carrier protein] reductase II: fabK.
21) Dodecanoyl-[acyl-carrier protein] + Malonyl-[acyl-carrier protein] <=> 3-Oxotetradecanoyl-[acp]. Dodecanoyl-[acyl-carrier protein] + Malonyl-[acyl-carrier protein] <=> 3-Oxotetradecanoyl-[acp] + CO2 + Acyl-carrier protein (R04726, EC 2.3.1.179). Catalysed by 3-oxoacyl-[acyl-carrier-protein] synthase II: fabF.
22) 3-Oxotetradecanoyl-[acp] <=> (3R)-3-Hydroxytetradecanoyl-[acyl-carrier protein]. (3R)-3-Hydroxytetradecanoyl-[acyl-carrier protein] + NADP+ <=> 3-Oxotetradecanoyl-[acp] + NADPH + H+ (R04566, EC 1.1.1.100). Catalysed by 3-oxoacyl-[acyl-carrier protein] reductase: fabG.
23) (3R)-3-Hydroxytetradecanoyl-[acyl-carrier protein] <=> trans-Tetradec-2-enoyl-[acp]. (3R)-3-Hydroxytetradecanoyl-[acyl-carrier protein] <=> trans-Tetradec-2-enoyl-[acp] + H2O (R04568, EC 4.2.1.59). Catalysed by 3-hydroxyacyl-[acyl-carrier-protein] dehydratase: fabZ.
24) trans-Tetradec-2-enoyl-[acp] <=> Tetradecanoyl-[acp]. Tetradecanoyl-[acp] + NAD+ <=> trans-Tetradec-2-enoyl-[acp] + NADH + H+ (R04966, EC 1.3.1.9). Catalysed by enoyl-[acyl-carrier protein] reductase II: fabK.
25) Tetradecanoyl-[acp] + Malonyl-[acyl-carrier protein] <=> 3-Oxohexadecanoyl-[acp]. Tetradecanoyl-[acp] + Malonyl-[acyl-carrier protein] <=> 3-Oxohexadecanoyl-[acp] + CO2 + Acyl-carrier protein (R04968, EC 2.3.1.179). Catalysed by 3-oxoacyl-[acyl-carrier-protein] synthase II: fabF.
26) 3-Oxohexadecanoyl-[acp] <=> (3R)-3-Hydroxypalmitoyl-[acyl-carrier protein]. (3R)-3-Hydroxypalmitoyl-[acyl-carrier protein] + NADP+ <=> 3-Oxohexadecanoyl-[acp] + NADPH + H+ (R04543, EC 1.1.1.100). Catalysed by 3-oxoacyl-[acyl-carrier protein] reductase: fabG.
27) (3R)-3-Hydroxypalmitoyl-[acyl-carrier protein] <=> trans-Hexadec-2-enoyl-[acp]. (3R)-3-Hydroxypalmitoyl-[acyl-carrier protein] <=> trans-Hexadec-2-enoyl-[acp] + H2O (R04544, EC 4.2.1.59). Catalysed by 3-hydroxyacyl-[acyl-carrier-protein] dehydratase: fabZ.
28) trans-Hexadec-2-enoyl-[acp] <=> Hexadecanoyl-[acp]. Hexadecanoyl-[acp] + NAD+ <=> trans-Hexadec-2-enoyl-[acp] + NADH + H+ (R04969, EC 1.3.1.9). Catalysed by enoyl-[acyl-carrier protein] reductase II: fabK.

## Valine/isoleucine biosynthesis, pyruvate => valine / 2-oxobutanoate => isoleucine (module M00019, complete in this genome)
1) Pyruvate <=> (S)-2-Acetolactate. (S)-2-Acetolactate + CO2 <=> 2 Pyruvate (R00226, EC 2.2.1.6). Catalysed by acetolactate synthase I/II/III large subunit: alsS (SALIVA_1169), ilvB (SALIVA_1941); acetolactate synthase I/III small subunit: ilvH (SALIVA_1940).
2) (S)-2-Acetolactate <=> 3-Hydroxy-3-methyl-2-oxobutanoic acid (R05071, EC 1.1.1.86). Catalysed by ketol-acid reductoisomerase: ilvC (SALIVA_1939).
3) 3-Hydroxy-3-methyl-2-oxobutanoic acid => (R)-2,3-Dihydroxy-3-methylbutanoate. (R)-2,3-Dihydroxy-3-methylbutanoate + NADP+ <=> 3-Hydroxy-3-methyl-2-oxobutanoic acid + NADPH + H+ (R04440, EC 1.1.1.86). Catalysed by ketol-acid reductoisomerase: ilvC.
- Alternative to steps 2-3: (S)-2-Acetolactate => (R)-2,3-Dihydroxy-3-methylbutanoate. (R)-2,3-Dihydroxy-3-methylbutanoate + NADP+ <=> (S)-2-Acetolactate + NADPH + H+ (R04439, EC 1.1.1.86). Catalysed by ketol-acid reductoisomerase: ilvC.
4) (R)-2,3-Dihydroxy-3-methylbutanoate <=> 3-Methyl-2-oxobutanoic acid. (R)-2,3-Dihydroxy-3-methylbutanoate <=> 3-Methyl-2-oxobutanoic acid + H2O (R04441, EC 4.2.1.9). Catalysed by dihydroxy-acid dehydratase: ilvD (SALIVA_1668), SALIVA_1942.
5) 3-Methyl-2-oxobutanoic acid <=> L-Valine. L-Valine + 2-Oxoglutarate <=> 3-Methyl-2-oxobutanoic acid + L-Glutamate (R01214, EC 2.6.1.42). Catalysed by branched-chain amino acid aminotransferase: ilvE (SALIVA_0603).
6) New starting compound: 2-Oxobutanoate <=> (S)-2-Aceto-2-hydroxybutanoate. Pyruvate + 2-Oxobutanoate <=> (S)-2-Aceto-2-hydroxybutanoate + CO2 (R08648, EC 2.2.1.6). Catalysed by acetolactate synthase I/II/III large subunit: alsS, ilvB; acetolactate synthase I/III small subunit: ilvH.
7) (S)-2-Aceto-2-hydroxybutanoate <=> (R)-3-Hydroxy-3-methyl-2-oxopentanoate (R05069, EC 1.1.1.86). Catalysed by ketol-acid reductoisomerase: ilvC.
8) (R)-3-Hydroxy-3-methyl-2-oxopentanoate => (R)-2,3-Dihydroxy-3-methylpentanoate. (R)-2,3-Dihydroxy-3-methylpentanoate + NADP+ <=> (R)-3-Hydroxy-3-methyl-2-oxopentanoate + NADPH + H+ (R05068, EC 1.1.1.86). Catalysed by ketol-acid reductoisomerase: ilvC.
9) (R)-2,3-Dihydroxy-3-methylpentanoate <=> (S)-3-Methyl-2-oxopentanoic acid. (R)-2,3-Dihydroxy-3-methylpentanoate <=> (S)-3-Methyl-2-oxopentanoic acid + H2O (R05070, EC 4.2.1.9). Catalysed by dihydroxy-acid dehydratase: ilvD, SALIVA_1942.
10) (S)-3-Methyl-2-oxopentanoic acid <=> L-Isoleucine. L-Isoleucine + 2-Oxoglutarate <=> (S)-3-Methyl-2-oxopentanoic acid + L-Glutamate (R02199, EC 2.6.1.42). Catalysed by branched-chain amino acid aminotransferase: ilvE.

## De novo purine biosynthesis, PRPP + glutamine => IMP (module M00048, complete in this genome)
1) 5-Phospho-alpha-D-ribose 1-diphosphate + L-Glutamine <=> 5-Phosphoribosylamine. 5-Phosphoribosylamine + Diphosphate + L-Glutamate <=> L-Glutamine + 5-Phospho-alpha-D-ribose 1-diphosphate + H2O (R01072, EC 2.4.2.14). Catalysed by amidophosphoribosyltransferase: purF (SALIVA_0042).
2) 5-Phosphoribosylamine <=> 5'-Phosphoribosylglycinamide. ATP + 5-Phosphoribosylamine + Glycine <=> ADP + Orthophosphate + 5'-Phosphoribosylglycinamide (R04144, EC 6.3.4.13). Catalysed by phosphoribosylamine---glycine ligase: purD (SALIVA_0053).
3) 5'-Phosphoribosylglycinamide <=> 5'-Phosphoribosyl-N-formylglycinamide. 10-Formyltetrahydrofolate + 5'-Phosphoribosylglycinamide <=> Tetrahydrofolate + 5'-Phosphoribosyl-N-formylglycinamide (R04325, EC 2.1.2.2). Catalysed by phosphoribosylglycinamide formyltransferase 1: purN (SALIVA_0045).
4) 5'-Phosphoribosyl-N-formylglycinamide <=> 2-(Formamido)-N1-(5'-phosphoribosyl)acetamidine. ATP + 5'-Phosphoribosyl-N-formylglycinamide + L-Glutamine + H2O <=> ADP + Orthophosphate + 2-(Formamido)-N1-(5'-phosphoribosyl)acetamidine + L-Glutamate (R04463, EC 6.3.5.3). Catalysed by phosphoribosylformylglycinamidine synthase: purL (SALIVA_0041).
5) 2-(Formamido)-N1-(5'-phosphoribosyl)acetamidine <=> Aminoimidazole ribotide. ATP + 2-(Formamido)-N1-(5'-phosphoribosyl)acetamidine <=> ADP + Orthophosphate + Aminoimidazole ribotide (R04208, EC 6.3.3.1). Catalysed by phosphoribosylformylglycinamidine cyclo-ligase: purM (SALIVA_0044).
6) Aminoimidazole ribotide <=> 5-Carboxyamino-1-(5-phospho-D-ribosyl)imidazole. ATP + Aminoimidazole ribotide + HCO3- <=> ADP + Orthophosphate + 5-Carboxyamino-1-(5-phospho-D-ribosyl)imidazole (R07404, EC 6.3.4.18). Catalysed by 5-(carboxyamino)imidazole ribonucleotide synthase: purK (SALIVA_0055).
7) 5-Carboxyamino-1-(5-phospho-D-ribosyl)imidazole <=> 1-(5-Phospho-D-ribosyl)-5-amino-4-imidazolecarboxylate (R07405, EC 5.4.99.18). Catalysed by 5-(carboxyamino)imidazole ribonucleotide mutase: purE (SALIVA_0054).
8) 1-(5-Phospho-D-ribosyl)-5-amino-4-imidazolecarboxylate <=> 1-(5'-Phosphoribosyl)-5-amino-4-(N-succinocarboxamide)-imidazole. ATP + 1-(5-Phospho-D-ribosyl)-5-amino-4-imidazolecarboxylate + L-Aspartate <=> ADP + Orthophosphate + 1-(5'-Phosphoribosyl)-5-amino-4-(N-succinocarboxamide)-imidazole (R04591, EC 6.3.2.6). Catalysed by phosphoribosylaminoimidazole-succinocarboxamide synthase: purC (SALIVA_0040).
9) 1-(5'-Phosphoribosyl)-5-amino-4-(N-succinocarboxamide)-imidazole <=> 1-(5'-Phosphoribosyl)-5-amino-4-imidazolecarboxamide. 1-(5'-Phosphoribosyl)-5-amino-4-(N-succinocarboxamide)-imidazole <=> Fumarate + 1-(5'-Phosphoribosyl)-5-amino-4-imidazolecarboxamide (R04559, EC 4.3.2.2). Catalysed by adenylosuccinate lyase: purB (SALIVA_0058).
10) 1-(5'-Phosphoribosyl)-5-amino-4-imidazolecarboxamide <=> 1-(5'-Phosphoribosyl)-5-formamido-4-imidazolecarboxamide. 10-Formyltetrahydrofolate + 1-(5'-Phosphoribosyl)-5-amino-4-imidazolecarboxamide <=> Tetrahydrofolate + 1-(5'-Phosphoribosyl)-5-formamido-4-imidazolecarboxamide (R04560, EC 2.1.2.3). Catalysed by phosphoribosylaminoimidazolecarboxamide formyltransferase / IMP cyclohydrolase: purH (SALIVA_0047).
11) 1-(5'-Phosphoribosyl)-5-formamido-4-imidazolecarboxamide <=> IMP. IMP + H2O <=> 1-(5'-Phosphoribosyl)-5-formamido-4-imidazolecarboxamide (R01127, EC 3.5.4.10). Catalysed by phosphoribosylaminoimidazolecarboxamide formyltransferase / IMP cyclohydrolase: purH.

## Histidine biosynthesis, PRPP => histidine (module M00026, complete in this genome)
1) 5-Phospho-alpha-D-ribose 1-diphosphate <=> 1-(5-Phospho-D-ribosyl)-ATP. 1-(5-Phospho-D-ribosyl)-ATP + Diphosphate <=> ATP + 5-Phospho-alpha-D-ribose 1-diphosphate (R01071, EC 2.4.2.17). Catalysed by ATP phosphoribosyltransferase: hisG (SALIVA_0842); ATP phosphoribosyltransferase regulatory subunit: hisZ (SALIVA_0841).
2) 1-(5-Phospho-D-ribosyl)-ATP <=> Phosphoribosyl-AMP. 1-(5-Phospho-D-ribosyl)-ATP + H2O <=> Phosphoribosyl-AMP + Diphosphate (R04035, EC 3.6.1.31). Catalysed by phosphoribosyl-ATP pyrophosphohydrolase: hisE (SALIVA_0849).
3) Phosphoribosyl-AMP <=> 5-(5-Phospho-D-ribosylaminoformimino)-1-(5-phosphoribosyl)-imidazole-4-carboxamide. Phosphoribosyl-AMP + H2O <=> 5-(5-Phospho-D-ribosylaminoformimino)-1-(5-phosphoribosyl)-imidazole-4-carboxamide (R04037, EC 3.5.4.19). Catalysed by phosphoribosyl-AMP cyclohydrolase: hisI (SALIVA_0848).
4) 5-(5-Phospho-D-ribosylaminoformimino)-1-(5-phosphoribosyl)-imidazole-4-carboxamide <=> N-(5'-Phospho-D-1'-ribulosylformimino)-5-amino-1-(5''-phospho-D-ribosyl)-4-imidazolecarboxamide (R04640, EC 5.3.1.16). Catalysed by phosphoribosylformimino-5-aminoimidazole carboxamide ribotide isomerase: hisA (SALIVA_0846).
5) N-(5'-Phospho-D-1'-ribulosylformimino)-5-amino-1-(5''-phospho-D-ribosyl)-4-imidazolecarboxamide <=> D-erythro-1-(Imidazol-4-yl)glycerol 3-phosphate. N-(5'-Phospho-D-1'-ribulosylformimino)-5-amino-1-(5''-phospho-D-ribosyl)-4-imidazolecarboxamide + L-Glutamine <=> D-erythro-1-(Imidazol-4-yl)glycerol 3-phosphate + 1-(5'-Phosphoribosyl)-5-amino-4-imidazolecarboxamide + L-Glutamate (R04558, EC 4.3.2.10). Catalysed by imidazole glycerol-phosphate synthase subunit HisF: hisF (SALIVA_0847); imidazole glycerol-phosphate synthase subunit HisH: hisH (SALIVA_0845).
6) D-erythro-1-(Imidazol-4-yl)glycerol 3-phosphate <=> 3-(Imidazol-4-yl)-2-oxopropyl phosphate. D-erythro-1-(Imidazol-4-yl)glycerol 3-phosphate <=> 3-(Imidazol-4-yl)-2-oxopropyl phosphate + H2O (R03457, EC 4.2.1.19). Catalysed by imidazoleglycerol-phosphate dehydratase: hisB (SALIVA_0844).
7) 3-(Imidazol-4-yl)-2-oxopropyl phosphate <=> L-Histidinol phosphate. L-Histidinol phosphate + 2-Oxoglutarate <=> 3-(Imidazol-4-yl)-2-oxopropyl phosphate + L-Glutamate (R03243, EC 2.6.1.9). Catalysed by histidinol-phosphate aminotransferase: hisC (SALIVA_0840).
8) L-Histidinol phosphate <=> L-Histidinol. L-Histidinol phosphate + H2O <=> L-Histidinol + Orthophosphate (R03013, EC 3.1.3.15). Catalysed by histidinol-phosphatase (PHP family): hisK (SALIVA_0837).
9) L-Histidinol <=> L-Histidinal. L-Histidinol + NAD+ <=> L-Histidinal + NADH + H+ (R03012, EC 1.1.1.23). Catalysed by histidinol dehydrogenase: hisD (SALIVA_0843).
10) L-Histidinal <=> L-Histidine. L-Histidinal + H2O + NAD+ <=> L-Histidine + NADH + H+ (R01163, EC 1.1.1.23). Catalysed by histidinol dehydrogenase: hisD.

## Glycolysis (Embden-Meyerhof pathway), glucose => pyruvate (module M00001, complete in this genome)
1) alpha-D-Glucose <=> alpha-D-Glucose 6-phosphate. ATP + alpha-D-Glucose <=> ADP + alpha-D-Glucose 6-phosphate (R01786, EC 2.7.1.2). Catalysed by glucokinase: glcK (SALIVA_0781).
2) alpha-D-Glucose 6-phosphate <=> D-Fructose 6-phosphate (R13199, EC 5.3.1.9). Catalysed by glucose-6-phosphate isomerase: pgi (SALIVA_0191).
3) D-Fructose 6-phosphate <=> D-Fructose 1,6-bisphosphate. ATP + D-Fructose 6-phosphate <=> ADP + D-Fructose 1,6-bisphosphate (R00756, EC 2.7.1.11). Catalysed by 6-phosphofructokinase 1: pfkA (SALIVA_0891).
4) D-Fructose 1,6-bisphosphate <=> Glycerone phosphate + D-Glyceraldehyde 3-phosphate (R01068, EC 4.1.2.13). Catalysed by fructose-bisphosphate aldolase, class II: fba (SALIVA_1958).
5) Glycerone phosphate <=> D-Glyceraldehyde 3-phosphate. D-Glyceraldehyde 3-phosphate <=> Glycerone phosphate (R01015, EC 5.3.1.1). Catalysed by triosephosphate isomerase (TIM): tpiA (SALIVA_0472).
6) D-Glyceraldehyde 3-phosphate <=> 3-Phospho-D-glyceroyl phosphate. D-Glyceraldehyde 3-phosphate + Orthophosphate + NAD+ <=> 3-Phospho-D-glyceroyl phosphate + NADH + H+ (R01061, EC 1.2.1.12). Catalysed by glyceraldehyde 3-phosphate dehydrogenase (phosphorylating): gap (SALIVA_1852).
7) 3-Phospho-D-glyceroyl phosphate <=> 3-Phospho-D-glycerate. ATP + 3-Phospho-D-glycerate <=> ADP + 3-Phospho-D-glyceroyl phosphate (R01512, EC 2.7.2.3). Catalysed by phosphoglycerate kinase: SALIVA_1850.
8) 3-Phospho-D-glycerate <=> 2-Phospho-D-glycerate. 2-Phospho-D-glycerate <=> 3-Phospho-D-glycerate (R01518, EC 5.4.2.11). Catalysed by 2,3-bisphosphoglycerate-dependent phosphoglycerate mutase: gpmA (SALIVA_0883).
9) 2-Phospho-D-glycerate <=> Phosphoenolpyruvate. 2-Phospho-D-glycerate <=> Phosphoenolpyruvate + H2O (R00658, EC 4.2.1.11). Catalysed by enolase 1/2/3: eno (SALIVA_0645).
10) Phosphoenolpyruvate <=> Pyruvate. ATP + Pyruvate <=> ADP + Phosphoenolpyruvate (R00200, EC 2.7.1.40). Catalysed by pyruvate kinase: pyk (SALIVA_0892).

## Methionine biosynthesis, aspartate => homoserine => methionine (module M00017, complete in this genome)
1) L-Aspartate <=> 4-Phospho-L-aspartate. ATP + L-Aspartate <=> ADP + 4-Phospho-L-aspartate (R00480, EC 2.7.2.4). Catalysed by aspartate kinase: lysC (SALIVA_0359).
2) 4-Phospho-L-aspartate <=> L-Aspartate 4-semialdehyde. L-Aspartate 4-semialdehyde + Orthophosphate + NADP+ <=> 4-Phospho-L-aspartate + NADPH + H+ (R02291, EC 1.2.1.11). Catalysed by aspartate-semialdehyde dehydrogenase: asd (SALIVA_1293).
3) L-Aspartate 4-semialdehyde <=> L-Homoserine. L-Homoserine + NAD+ <=> L-Aspartate 4-semialdehyde + NADH + H+ (R01773, EC 1.1.1.3). Catalysed by homoserine dehydrogenase: hom (SALIVA_0452). Alternatively: L-Homoserine + NADP+ <=> L-Aspartate 4-semialdehyde + NADPH + H+ (R01775, EC 1.1.1.3). Catalysed by homoserine dehydrogenase: hom.
4) L-Homoserine <=> O-Succinyl-L-homoserine. Succinyl-CoA + L-Homoserine <=> CoA + O-Succinyl-L-homoserine (R01777, EC 2.3.1.46). Catalysed by homoserine O-succinyltransferase/O-acetyltransferase: metA (SALIVA_0867).
5) O-Succinyl-L-homoserine <=> L-Cystathionine. O-Succinyl-L-homoserine + L-Cysteine <=> L-Cystathionine + Succinate (R03260, EC 2.5.1.48). Catalysed by cystathionine gamma-synthase: metB (SALIVA_0327).
6) From the product of step 3: L-Homoserine <=> O-Phospho-L-homoserine. ATP + L-Homoserine <=> ADP + O-Phospho-L-homoserine (R01771, EC 2.7.1.39). Catalysed by homoserine kinase: thrB (SALIVA_0453).
7) O-Phospho-L-homoserine <=> L-Cystathionine. Reaction R13363.
8) L-Cystathionine <=> L-Homocysteine. L-Cystathionine + H2O <=> L-Homocysteine + Ammonia + Pyruvate (R01286, EC 4.4.1.13). Catalysed by cysteine-S-conjugate beta-lyase: patB (SALIVA_0328).
9) L-Homocysteine <=> L-Methionine. 5-Methyltetrahydropteroyltri-L-glutamate + L-Homocysteine <=> Tetrahydropteroyltri-L-glutamate + L-Methionine (R04405, EC 2.1.1.14). Catalysed by 5-methyltetrahydropteroyltriglutamate--homocysteine methyltransferase: metE (SALIVA_1248).

## Deoxyribonucleotide biosynthesis, ADP/GDP/CDP/UDP => dATP/dGTP/dCTP/dUTP (module M00053, complete in this genome)
1) ADP <=> dADP. dADP + Thioredoxin disulfide + H2O <=> Thioredoxin + ADP (R02017, EC 1.17.4.1). Catalysed by ribonucleoside-diphosphate reductase alpha chain: nrdE (SALIVA_0798); ribonucleoside-diphosphate reductase beta chain: nrdF (SALIVA_0797).
2) dADP <=> dATP. ATP + dADP <=> ADP + dATP (R01137, EC 2.7.4.6). Catalysed by nucleoside-diphosphate kinase: ndk (SALIVA_1176).
3) New starting compound: GDP <=> dGDP. dGDP + Thioredoxin disulfide + H2O <=> GDP + Thioredoxin (R02019, EC 1.17.4.1). Catalysed by ribonucleoside-diphosphate reductase alpha chain: nrdE; ribonucleoside-diphosphate reductase beta chain: nrdF.
4) dGDP <=> dGTP. ATP + dGDP <=> ADP + dGTP (R01857, EC 2.7.4.6). Catalysed by nucleoside-diphosphate kinase: ndk.
5) New starting compound: CDP <=> dCDP. dCDP + Thioredoxin disulfide + H2O <=> Thioredoxin + CDP (R02024, EC 1.17.4.1). Catalysed by ribonucleoside-diphosphate reductase alpha chain: nrdE; ribonucleoside-diphosphate reductase beta chain: nrdF.
6) dCDP <=> dCTP. ATP + dCDP <=> ADP + dCTP (R02326, EC 2.7.4.6). Catalysed by nucleoside-diphosphate kinase: ndk.
7) New starting compound: UDP <=> dUDP. dUDP + Thioredoxin disulfide + H2O <=> Thioredoxin + UDP (R02018, EC 1.17.4.1). Catalysed by ribonucleoside-diphosphate reductase alpha chain: nrdE; ribonucleoside-diphosphate reductase beta chain: nrdF.
8) dUDP <=> dUTP. ATP + dUDP <=> ADP + dUTP (R02331, EC 2.7.4.6). Catalysed by nucleoside-diphosphate kinase: ndk.

## PreQ1 biosynthesis, GTP => 7-Aminomethyl-7-deazaguanine (module M00988, complete in this genome)
1) GTP <=> Formamidopyrimidine nucleoside triphosphate. GTP + H2O <=> Formamidopyrimidine nucleoside triphosphate (R00428, EC 3.5.4.16). Catalysed by GTP cyclohydrolase IA: folE (SALIVA_1591).
2) Formamidopyrimidine nucleoside triphosphate <=> 2,5-Diaminopyrimidine nucleoside triphosphate. Formamidopyrimidine nucleoside triphosphate + H2O <=> 2,5-Diaminopyrimidine nucleoside triphosphate + Formate (R05046, EC 3.5.4.16). Catalysed by GTP cyclohydrolase IA: folE.
3) 2,5-Diaminopyrimidine nucleoside triphosphate <=> 2,5-Diamino-6-(5'-triphosphoryl-3',4'-trihydroxy-2'-oxopentyl)-amino-4-oxopyrimidine (R05048, EC 3.5.4.16). Catalysed by GTP cyclohydrolase IA: folE.
4) 2,5-Diamino-6-(5'-triphosphoryl-3',4'-trihydroxy-2'-oxopentyl)-amino-4-oxopyrimidine <=> 7,8-Dihydroneopterin 3'-triphosphate. 7,8-Dihydroneopterin 3'-triphosphate + H2O <=> 2,5-Diamino-6-(5'-triphosphoryl-3',4'-trihydroxy-2'-oxopentyl)-amino-4-oxopyrimidine (R04639, EC 3.5.4.16). Catalysed by GTP cyclohydrolase IA: folE.
5) 7,8-Dihydroneopterin 3'-triphosphate <=> 6-Carboxy-5,6,7,8-tetrahydropterin. 7,8-Dihydroneopterin 3'-triphosphate + H2O <=> 6-Carboxy-5,6,7,8-tetrahydropterin + Acetaldehyde + Triphosphate (R09959, EC 4.1.2.50). Catalysed by 6-pyruvoyltetrahydropterin/6-carboxytetrahydropterin synthase: ptpS (SALIVA_1219).
6) 6-Carboxy-5,6,7,8-tetrahydropterin <=> 7-Carboxy-7-carbaguanine. 6-Carboxy-5,6,7,8-tetrahydropterin <=> 7-Carboxy-7-carbaguanine + Ammonia (R10002, EC 4.3.99.3). Catalysed by 7-carboxy-7-deazaguanine synthase: SALIVA_1218.
7) 7-Carboxy-7-carbaguanine <=> 7-Cyano-7-carbaguanine. 2 ATP + Ammonia + 7-Carboxy-7-carbaguanine <=> 2 AMP + 2 Diphosphate + 7-Cyano-7-carbaguanine (R09978, EC 6.3.4.20). Catalysed by 7-cyano-7-deazaguanine synthase: queC (SALIVA_1220).
8) 7-Cyano-7-carbaguanine <=> 7-Aminomethyl-7-carbaguanine. 7-Aminomethyl-7-carbaguanine + 2 NADP+ <=> 7-Cyano-7-carbaguanine + 2 NADPH + 2 H+ (R07605, EC 1.7.1.13). Catalysed by 7-cyano-7-deazaguanine reductase: queF (SALIVA_1217).

## Citrate cycle, first carbon oxidation, oxaloacetate => 2-oxoglutarate (module M00010, complete in this genome)
1) Oxaloacetate + Acetyl-CoA <=> Citrate. Citrate + CoA <=> Acetyl-CoA + H2O + Oxaloacetate (R00351, EC 2.3.3.1, 2.3.3.5). Catalysed by citrate synthase: citZ (SALIVA_0801).
2) Citrate <=> Isocitrate. Citrate <=> cis-Aconitate + H2O (R01325, EC 4.2.1.3). Catalysed by aconitate hydratase: acn (SALIVA_0800). Then: Isocitrate <=> cis-Aconitate + H2O (R01900, EC 4.2.1.3). Catalysed by aconitate hydratase: acn. Alternatively: Citrate <=> Isocitrate (R01324, EC 4.2.1.3). Catalysed by aconitate hydratase: acn.
3) Isocitrate <=> 2-Oxoglutarate. Isocitrate + NADP+ <=> Oxalosuccinate + NADPH + H+ (R01899, EC 1.1.1.42). Catalysed by isocitrate dehydrogenase: icd (SALIVA_0802). Then: Oxalosuccinate <=> 2-Oxoglutarate + CO2 (R00268, EC 1.1.1.42). Catalysed by isocitrate dehydrogenase: icd. Alternatively: Isocitrate + NADP+ <=> 2-Oxoglutarate + CO2 + NADPH + H+ (R00267, EC 1.1.1.42). Catalysed by isocitrate dehydrogenase: icd.

## UDP-MurNAc biosynthesis, Fru-6P => UDP-MurNAc (module M00995, complete in this genome)
1) D-Fructose 6-phosphate <=> D-Glucosamine 6-phosphate. L-Glutamine + D-Fructose 6-phosphate <=> L-Glutamate + D-Glucosamine 6-phosphate (R00768, EC 2.6.1.16). Catalysed by glutamine---fructose-6-phosphate transaminase (isomerizing): glmS (SALIVA_1203).
2) D-Glucosamine 6-phosphate <=> alpha-D-Glucosamine 1-phosphate. alpha-D-Glucosamine 1-phosphate <=> D-Glucosamine 6-phosphate (R02060, EC 5.4.2.10). Catalysed by phosphoglucosamine mutase: glmM (SALIVA_0820).
3) alpha-D-Glucosamine 1-phosphate <=> N-Acetyl-alpha-D-glucosamine 1-phosphate. Acetyl-CoA + alpha-D-Glucosamine 1-phosphate <=> CoA + N-Acetyl-alpha-D-glucosamine 1-phosphate (R05332, EC 2.3.1.157). Catalysed by bifunctional UDP-N-acetylglucosamine pyrophosphorylase / glucosamine-1-phosphate N-acetyltransferase: glmU (SALIVA_0572).
4) N-Acetyl-alpha-D-glucosamine 1-phosphate <=> UDP-N-acetyl-alpha-D-glucosamine. UTP + N-Acetyl-alpha-D-glucosamine 1-phosphate <=> Diphosphate + UDP-N-acetyl-alpha-D-glucosamine (R00416, EC 2.7.7.23). Catalysed by bifunctional UDP-N-acetylglucosamine pyrophosphorylase / glucosamine-1-phosphate N-acetyltransferase: glmU.
5) UDP-N-acetyl-alpha-D-glucosamine <=> UDP-N-acetyl-3-(1-carboxyvinyl)-D-glucosamine. Phosphoenolpyruvate + UDP-N-acetyl-alpha-D-glucosamine <=> UDP-N-acetyl-3-(1-carboxyvinyl)-D-glucosamine + Orthophosphate (R00660, EC 2.5.1.7). Catalysed by UDP-N-acetylglucosamine 1-carboxyvinyltransferase: murA1 (SALIVA_0978), murA2 (SALIVA_1616).
6) UDP-N-acetyl-3-(1-carboxyvinyl)-D-glucosamine <=> UDP-N-acetylmuramate. UDP-N-acetylmuramate + NAD+ <=> UDP-N-acetyl-3-(1-carboxyvinyl)-D-glucosamine + NADH + H+ (R03191, EC 1.3.1.98). Catalysed by UDP-N-acetylmuramate dehydrogenase: murB (SALIVA_1586). Alternatively: UDP-N-acetylmuramate + NADP+ <=> UDP-N-acetyl-3-(1-carboxyvinyl)-D-glucosamine + NADPH + H+ (R03192, EC 1.3.1.98). Catalysed by UDP-N-acetylmuramate dehydrogenase: murB.

## Tryptophan biosynthesis, chorismate => tryptophan (module M00023, complete in this genome)
1) Chorismate <=> Anthranilate. Chorismate + Ammonia <=> Anthranilate + Pyruvate + H2O (R00985, EC 4.1.3.27). Catalysed by anthranilate synthase component I: trpE (SALIVA_1651); anthranilate synthase component II: trpG (SALIVA_1650). Alternatively: Chorismate + L-Glutamine <=> Anthranilate + Pyruvate + L-Glutamate (R00986, EC 4.1.3.27). Catalysed by anthranilate synthase component I: trpE; anthranilate synthase component II: trpG.
2) Anthranilate <=> N-(5-Phospho-D-ribosyl)anthranilate. N-(5-Phospho-D-ribosyl)anthranilate + Diphosphate <=> Anthranilate + 5-Phospho-alpha-D-ribose 1-diphosphate (R01073, EC 2.4.2.18). Catalysed by anthranilate phosphoribosyltransferase: trpD (SALIVA_1649).
3) N-(5-Phospho-D-ribosyl)anthranilate <=> 1-(2-Carboxyphenylamino)-1-deoxy-D-ribulose 5-phosphate (R03509, EC 5.3.1.24). Catalysed by phosphoribosylanthranilate isomerase: trpF (SALIVA_1647).
4) 1-(2-Carboxyphenylamino)-1-deoxy-D-ribulose 5-phosphate <=> Indoleglycerol phosphate. 1-(2-Carboxyphenylamino)-1-deoxy-D-ribulose 5-phosphate <=> Indoleglycerol phosphate + CO2 + H2O (R03508, EC 4.1.1.48). Catalysed by indole-3-glycerol phosphate synthase: trpC (SALIVA_1648).
5) Indoleglycerol phosphate <=> L-Tryptophan. L-Serine + Indoleglycerol phosphate <=> L-Tryptophan + D-Glyceraldehyde 3-phosphate + H2O (R02722, EC 4.2.1.20). Catalysed by tryptophan synthase alpha chain: trpA (SALIVA_1645); tryptophan synthase beta chain: trpB (SALIVA_1646).

## Pyrimidine deoxyribonucleotide biosynthesis, UDP => dTTP (module M00938, complete in this genome)
1) UDP <=> dUDP. Reaction R02018 (nrdE, nrdF), as in step 7 of module M00053.
2) dUDP <=> dUTP. Reaction R02331 (ndk), as in step 8 of module M00053.
3) dUTP <=> dUMP. dUTP + H2O <=> dUMP + Diphosphate (R02100, EC 3.6.1.23). Catalysed by dUTP diphosphatase: dut (SALIVA_1897).
4) dUMP <=> dTMP. dUMP + 5,10-Methylenetetrahydrofolate <=> Dihydrofolate + dTMP (R02101, EC 2.1.1.45). Catalysed by thymidylate synthase: thyA (SALIVA_0588).
5) dTMP <=> dTDP. ATP + dTMP <=> ADP + dTDP (R02094, EC 2.7.4.9). Catalysed by dTMP kinase: tmk (SALIVA_0475).
6) dTDP <=> dTTP. ATP + dTDP <=> ADP + dTTP (R02093, EC 2.7.4.6). Catalysed by nucleoside-diphosphate kinase: ndk.

## Ornithine biosynthesis, glutamate => ornithine (module M00028, complete in this genome)
1) L-Glutamate <=> N-Acetyl-L-glutamate. Acetyl-CoA + L-Glutamate <=> CoA + N-Acetyl-L-glutamate (R00259, EC 2.3.1.1). Catalysed by glutamate N-acetyltransferase / amino-acid N-acetyltransferase: argJ (SALIVA_0447).
2) N-Acetyl-L-glutamate <=> N-Acetyl-L-glutamate 5-phosphate. ATP + N-Acetyl-L-glutamate <=> ADP + N-Acetyl-L-glutamate 5-phosphate (R02649, EC 2.7.2.8). Catalysed by acetylglutamate kinase: argB (SALIVA_0449).
3) N-Acetyl-L-glutamate 5-phosphate <=> N-Acetyl-L-glutamate 5-semialdehyde. N-Acetyl-L-glutamate 5-semialdehyde + Orthophosphate + NADP+ <=> N-Acetyl-L-glutamate 5-phosphate + NADPH + H+ (R03443, EC 1.2.1.38). Catalysed by N-acetyl-gamma-glutamyl-phosphate reductase: argC (SALIVA_0446).
4) N-Acetyl-L-glutamate 5-semialdehyde <=> N-Acetylornithine. N-Acetylornithine + 2-Oxoglutarate <=> N-Acetyl-L-glutamate 5-semialdehyde + L-Glutamate (R02283, EC 2.6.1.11). Catalysed by acetylornithine/N-succinyldiaminopimelate aminotransferase: argD (SALIVA_0450).
5) N-Acetylornithine <=> L-Ornithine. N-Acetylornithine + L-Glutamate <=> L-Ornithine + N-Acetyl-L-glutamate (R02282, EC 2.3.1.35). Catalysed by glutamate N-acetyltransferase / amino-acid N-acetyltransferase: argJ.

## Guanine ribonucleotide biosynthesis, IMP => GDP,GTP (module M00050, complete in this genome)
1) IMP <=> Xanthosine 5'-phosphate. IMP + NAD+ + H2O <=> Xanthosine 5'-phosphate + NADH + H+ (R01130, EC 1.1.1.205). Catalysed by IMP dehydrogenase: guaB (SALIVA_2075).
2) Xanthosine 5'-phosphate <=> GMP. ATP + Xanthosine 5'-phosphate + Ammonia <=> AMP + Diphosphate + GMP (R01230, EC 6.3.5.2). Catalysed by GMP synthase (glutamine-hydrolysing): guaA (SALIVA_1031), SALIVA_1193. Alternatively: ATP + Xanthosine 5'-phosphate + L-Glutamine + H2O <=> AMP + Diphosphate + GMP + L-Glutamate (R01231, EC 6.3.5.2). Catalysed by GMP synthase (glutamine-hydrolysing): guaA, SALIVA_1193.
3) GMP <=> GDP. ATP + GMP <=> ADP + GDP (R00332, EC 2.7.4.8). Catalysed by guanylate kinase: gmk (SALIVA_1506).
4) GDP <=> GTP. ATP + GDP <=> ADP + GTP (R00330, EC 2.7.4.6). Catalysed by nucleoside-diphosphate kinase: ndk.

## Pyrimidine ribonucleotide biosynthesis, UMP => UDP/UTP,CDP/CTP (module M00052, complete in this genome)
1) UMP <=> UDP. ATP + UMP <=> ADP + UDP (R00158, EC 2.7.4.22). Catalysed by uridylate kinase: pyrH (SALIVA_0415).
2) UDP <=> UTP. ATP + UDP <=> ADP + UTP (R00156, EC 2.7.4.6). Catalysed by nucleoside-diphosphate kinase: ndk.
3) UTP <=> CTP. ATP + UTP + Ammonia <=> ADP + Orthophosphate + CTP (R00571, EC 6.3.4.2). Catalysed by CTP synthase: pyrG (SALIVA_0154). Alternatively: ATP + UTP + L-Glutamine + H2O <=> ADP + Orthophosphate + CTP + L-Glutamate (R00573, EC 6.3.4.2). Catalysed by CTP synthase: pyrG.
4) CTP <=> CDP. ATP + CDP <=> ADP + CTP (R00570, EC 2.7.4.6). Catalysed by nucleoside-diphosphate kinase: ndk.

## Adenine ribonucleotide biosynthesis, IMP => ADP,ATP (module M00049, complete in this genome)
1) IMP <=> N6-(1,2-Dicarboxyethyl)-AMP. GTP + IMP + L-Aspartate <=> GDP + Orthophosphate + N6-(1,2-Dicarboxyethyl)-AMP (R01135, EC 6.3.4.4). Catalysed by adenylosuccinate synthase: purA (SALIVA_1994).
2) N6-(1,2-Dicarboxyethyl)-AMP <=> AMP. N6-(1,2-Dicarboxyethyl)-AMP <=> Fumarate + AMP (R01083, EC 4.3.2.2). Catalysed by adenylosuccinate lyase: purB.
3) AMP <=> ADP. ATP + AMP <=> 2 ADP (R00127, EC 2.7.4.3). Catalysed by adenylate kinase: adk (SALIVA_1967).
4) ADP <=> ATP. ATP + NDP <=> ADP + Nucleoside triphosphate (R00331, EC 2.7.4.6). Catalysed by nucleoside-diphosphate kinase: ndk.

## C1-unit interconversion, prokaryotes (module M00140, complete in this genome)
1) Tetrahydrofolate <=> 5,10-Methylenetetrahydrofolate. 5,10-Methylenetetrahydrofolate + Glycine + H2O <=> Tetrahydrofolate + L-Serine (R00945, EC 2.1.2.1). Catalysed by glycine hydroxymethyltransferase: glyA (SALIVA_1260).
2) 5,10-Methylenetetrahydrofolate <=> 5,10-Methenyltetrahydrofolate. 5,10-Methylenetetrahydrofolate + NADP+ <=> 5,10-Methenyltetrahydrofolate + NADPH (R01220, EC 1.5.1.5). Catalysed by methylenetetrahydrofolate dehydrogenase (NADP+) / methenyltetrahydrofolate cyclohydrolase: folD (SALIVA_0624).
